One subsystem of 2702.516 (emmamglass/bacterialvaginosis_interactions), a genome-scale metabolic model of Gardnerella vaginalis: 7 reactions and 5 genes.
The model file names no subsystems; reactions are grouped by the subsystem or pathway that their identifiers have in BiGG, VMH, KEGG or MetaCyc, so a group may be only a fragment of its pathway.
Gene identifiers with a prefix, such as gva:HMPREF0424_1286, appear to be sequence matches in KEGG and can belong to other species.

1. glycine oxidase, EC 1.4.3.19
   Glycine → Iminoglycine + 2 H+  (cytosol)
   Genes: gva:HMPREF0424_1286

2. Hydroxymethylpyrimidine Kinase (Phosphorylating), EC 2.7.1.49
   Toxopyrimidine + ATP ⇌ ADP + H+ + 4-Amino-5-phosphomethyl-2-methylpyrimidine  (cytosol)
   Genes: gva:HMPREF0424_1159

3. Hydroxymethylpyrimidine Phosphokinase, EC 2.7.4.7
   4-Amino-5-phosphomethyl-2-methylpyrimidine + ATP ⇌ 4-Amino-2-methyl-5-diphosphomethylpyrimidine + ADP  (cytosol)
   Genes: gva:HMPREF0424_1159

4. Hydroxyethylthiazole Kinase, EC 2.7.1.50
   4-Methyl-5--2-hydroxyethyl-thiazole + ATP ⇌ 4-Methyl-5--2-phosphoethyl-thiazole + ADP + H+  (cytosol)
   Genes: gva:HMPREF0424_1158

5. Rxnqt-4191.D, EC 3.1.3.-, 3.1.3.100, 3.1.3.2
   Thiamine phosphate + H2O → Thiamin + Phosphate + H+  (cytosol)
   Genes: psuu:Psuf_007680

6. Thiamine Pyrophosphokinase, EC 2.7.6.2
   ATP + Thiamin ⇌ AMP + TPP + H+  (cytosol)
   Genes: gva:HMPREF0424_0473

7. Thiamin Diphosphate Phosphohydrolase, EC 3.6.1.15
   H2O + TPP ⇌ Phosphate + H+ + Thiamine phosphate  (cytosol)
   Genes: psuu:Psuf_007680

Subsystem: Thiamine metabolism